One subsystem of AGORA2 Pseudomonas aeruginosa 19BR, a genome-scale metabolic model of Pseudomonas aeruginosa 19BR, version 2.01: 31 reactions and 50 genes.
Reactions are grouped by the subsystem they have in other AGORA2 strains.

1. N-Formyl-L-methionylaminoacyl-tRNA amidohydrolase
   H2O + N-Formyl-L-methionylaminoacyl-tRNA ⇌ Formate + H+ + L-Methionylaminoacyl-tRNA  (cytoplasm)
   Genes: IAI_RS0120570

2. 2-Hydroxy-3-keto-5-methylthiopentenyl-1-phosphate isomerase, EC 5.3.2.5
   2-Hydroxy-3-keto-5-methylthiopentenyl-1-phosphate → 2,3-diketo-5-methylthio-1-phosphopentane  (cytoplasm)
   Genes: IAI_RS0108790

3. Acireductone Synthase (Homo Sapiens)
   2,3-diketo-5-methylthio-1-phosphopentane + H2O → 1,2-Dihydroxy-5-(Methylthio)Pent-1-En-3-One + H+ + phosphate  (cytoplasm)
   Genes: IAI_RS0108790

4. Acireductone Dixoygenase 1 (Homo Sapiens)
   1,2-Dihydroxy-5-(Methylthio)Pent-1-En-3-One + O2 → 2-keto-4-methylthiobutyrate + Formate + H+  (cytoplasm)
   Genes: IAI_RS0108785

5. 2-keto-4-methylthiobutyrate transamination, EC 2.6.1.5, 2.6.1.57
   2-keto-4-methylthiobutyrate + L-glutamate → 2-Oxoglutarate + L-methionine  (cytoplasm)
   Genes: IAI_RS0121590

6. Methionine Adenosyltransferase, EC 2.5.1.6
   ATP + H2O + L-methionine → S-Adenosyl-L-methionine + phosphate + Diphosphate  (cytoplasm)
   Genes: IAI_RS0102795

7. Methyltransferase, EC 2.1.1.-
   5 Methyltetrahydropteroyltri L glutamate + S-Adenosyl-L-homocysteine + H+ ⇌ S-Adenosyl-L-methionine + Tetrahydropteroyltri L glutamate  (cytoplasm)
   Genes: WP_003119172.1 or IAI_RS0110100

8. S-adenosyl-L-methionine:(S)-coclaurine-N-methyltransferase
   S-Adenosyl-L-methionine + (S)-Coclaurine ⇌ S-Adenosyl-L-homocysteine + H+ + (S)-N-Methylcoclaurine  (cytoplasm)
   Genes: WP_023081319.1 or IAI_RS0113940

9. Adenosylhomocysteinase, EC 3.3.1.1
   S-Adenosyl-L-homocysteine + H2O ⇌ Adenosine + L-homocysteine  (cytoplasm)
   Genes: WP_003099900.1 or IAI_RS0102220 or IAI_RS0108750 or IAI_RS0121840

10. O-Acetyl-L-homoserine acetate-lyase, EC 2.5.1.49
   O-Acetyl-L-homoserine + Reduced thioredoxin + thiosulfate(2-) ⇌ Acetate + H+ + L-homocysteine + Sulfite + Oxidized thioredoxin  (cytoplasm)
   Genes: IAI_RS0108175 or IAI_RS0108185 or IAI_RS0118090 or IAI_RS0128820

11. cysteine synthase (Thiosulfate), EC 2.5.1.47
   O-Acetyl-L-serine + Reduced thioredoxin + thiosulfate(2-) ⇌ Acetate + L-cysteine + H+ + Sulfite + Oxidized thioredoxin  (cytoplasm)
   Genes: IAI_RS0115565 or IAI_RS0105550

12. Cysteine Desulfhydrase, EC 4.4.1.1
   L-cysteine + H2O → Hydrogen sulfide + Ammonium + Pyruvate  (cytoplasm)
   Genes: WP_003110017.1 or IAI_RS0102060

13. O-acetylhomoserine (thiol)-lyase, EC 2.5.1.49
   O-Acetyl-L-homoserine + Hydrogen sulfide → Acetate + H+ + L-homocysteine  (cytoplasm)
   Genes: 1051003.3.1635.peg or 1051003.3.1637.peg or 1051003.3.2012.peg or 1051003.3.5735.peg

14. Cystathionine Beta-Synthase, EC 4.2.1.22
   L-homocysteine + L-serine → L-cystathionine + H2O  (cytoplasm)
   Genes: 1051003.3.3106_5.peg or 1051003.3.417_8.peg or 1051003.3.974_7.peg

15. Cystathionine G-Lyase, EC 4.4.1.1
   L-cystathionine + H2O → 2-Oxobutanoate + L-cysteine + Ammonium  (cytoplasm)
   Genes: IAI_RS0102060 or WP_003110017.1

16. O-succinylhomoserine lyase reversible, EC 4.2.99.9
   L-cysteine + O-Succinyl-L-homoserine ⇌ L-cystathionine + H+ + Succinate  (cytoplasm)
   Genes: WP_031633305.1

17. Methionine Synthase, EC 2.1.1.13
   5-Methyltetrahydrofolate + L-homocysteine → H+ + L-methionine + 5,6,7,8-Tetrahydrofolate  (cytoplasm)
   Genes: 1051003.3.1926.peg

18. L-methionine-S-oxide reductase, reversible, EC 1.8.4.13, 1.8.4.14
   L-Methionine Sulfoxide + Reduced thioredoxin ⇌ H2O + L-methionine + Oxidized thioredoxin  (cytoplasm)
   Genes: IAI_RS0128785

19. 5 methyltetrahydropteroyltriglutamate homocysteine S methyltransferase, EC 2.1.1.14
   5 Methyltetrahydropteroyltri L glutamate + L-homocysteine → L-methionine + Tetrahydropteroyltri L glutamate  (cytoplasm)
   Genes: 1051003.3.2023_18.peg

20. cysteine synthase, EC 2.5.1.47
   O-Acetyl-L-serine + Hydrogen sulfide → Acetate + L-cysteine + H+  (cytoplasm)
   Genes: 1051003.3.3106_5.peg or 1051003.3.417_8.peg or 1051003.3.974_7.peg

21. O-succinylhomoserine lyase (H2S), irreversible, EC 4.2.99.9
   Hydrogen sulfide + O-Succinyl-L-homoserine → H+ + L-homocysteine + Succinate  (cytoplasm)
   Genes: WP_003113933.1 or IAI_RS0118090 or IAI_RS0128820

22. 3-sulfolactate bisulfite-lyase
   3-Sulfolactate ⇌ H+ + Pyruvate + Sulfite  (cytoplasm)
   Genes: WP_003098430.1 or IAI_RS0103695 or WP_031633259.1 or IAI_RS0114710 or IAI_RS0120190 or WP_003110007.1

23. 3-Mercaptopyruvate:Cyanide Sulfurtransferase, EC 2.8.1.2
   3-mercaptopyruvate + Sulfite → Pyruvate + thiosulfate(2-)  (cytoplasm)
   Genes: IAI_RS0102555 or WP_003103330.1

24. S-adenosyl-L-methionine:S-adenosyl-L-methionine 3-amino-3-carboxypropyltransferase
   3 S-Adenosyl-L-methionine ⇌ 3 5-Methylthioadenosine + 4 H+ + Nicotianamine  (cytoplasm)
   Genes: IAI_RS0105550 or IAI_RS0115565

25. homoserine O-succinyltransferase, EC 2.3.1.46
   L-homoserine + Succinyl-CoA → CoA + O-Succinyl-L-homoserine  (cytoplasm)
   Genes: 1051003.3.406.peg

26. O-succinylhomoserine lyase (elimination)
   H2O + O-Succinyl-L-homoserine → 2-Oxobutanoate + H+ + Ammonium + Succinate  (cytoplasm)
   Genes: WP_031633305.1

27. 3-Mercaptolactate:NAD+ Oxidoreductase, EC 1.1.1.27
   3-Mercaptolactate + NAD+ ⇌ H+ + 3-mercaptopyruvate + NADH  (cytoplasm)
   Genes: IAI_RS0127505 or IAI_RS0112730

28. 3-Mercaptopyruvate Sulfurtransferase, EC 2.8.1.2
   hydrogen cyanide + 3-mercaptopyruvate → H+ + Pyruvate + thiocyanate  (cytoplasm)
   Genes: IAI_RS0102555 or WP_003103330.1

29. RE3009C
   Phosphoadenosine phosphosulfate + Reduced thioredoxin → 2 H+ + adenosine 3,5-bismonophosphate(4-) + Sulfite + Oxidized thioredoxin  (cytoplasm)
   Genes: IAI_RS0109160 and IAI_RS0109160

30. Serine acetyltransferase (EC 2.3.1.30)
   Acetyl-CoA + L-serine → O-Acetyl-L-serine + CoA  (cytoplasm)
   Genes: 1051003.3.4309_1.peg

31. L-Serine Ammonia-Lyase Ec:4.3.1.17
   L-serine → Ammonium + Pyruvate  (cytoplasm)
   Genes: WP_012614114.1 or WP_003111339.1 or ((IAI_RS0113035 or IAI_RS0130700) and (IAI_RS0130700 or IAI_RS0113035))

Genes: WP_003119172.1, IAI_RS0110100, WP_003099900.1, IAI_RS0102220, IAI_RS0108750, IAI_RS0121840, 1051003.3.1635.peg, 1051003.3.1637.peg, 1051003.3.2012.peg, 1051003.3.5735.peg, IAI_RS0108175, IAI_RS0108185, IAI_RS0118090, IAI_RS0128820, WP_023081319.1, IAI_RS0113940, IAI_RS0105550, IAI_RS0115565, WP_003110017.1, IAI_RS0102060, 1051003.3.3106_5.peg, 1051003.3.417_8.peg, 1051003.3.974_7.peg, IAI_RS0108785, IAI_RS0108790, IAI_RS0120570, IAI_RS0102555, WP_003103330.1, 1051003.3.406.peg, IAI_RS0127505, IAI_RS0112730, IAI_RS0102795, 1051003.3.1926.peg, IAI_RS0128785, 1051003.3.2023_18.peg, IAI_RS0109160, 1051003.3.4309_1.peg, WP_031633305.1, WP_003113933.1, WP_003098430.1, IAI_RS0103695, WP_031633259.1, IAI_RS0114710, IAI_RS0120190, WP_003110007.1, IAI_RS0121590, WP_012614114.1, WP_003111339.1, IAI_RS0113035, IAI_RS0130700

Subsystem: Methionine and cysteine metabolism